One subsystem of Genome-scale model of Yarrowia lipolytica W29 (yhong075-sketch/iyali26_gem), a genome-scale metabolic model of Yarrowia lipolytica: 9 reactions.

- H2O [cytoplasm] ⇌ H2O [mitochondrial membrane]. H2O transport, cytoplasm-mitochondrial membrane, no gene assigned. Rhea 29667, 29668; MetaNetX MNXR98641.
- CO2 [cytoplasm] ⇌ CO2 [mitochondrial membrane]. carbon dioxide transport, cytoplasm-mitochondrial membrane, no gene assigned. Rhea 74891, 74892; MetaNetX MNXR96810.
- palmitoleoyl-CoA [cytoplasm] ⇌ palmitoleoyl-CoA [mitochondrial membrane]. palmitoleoyl-CoA transport, cytoplasm-mitochondrial membrane, no gene assigned.
- oleoyl-CoA [cytoplasm] ⇌ oleoyl-CoA [mitochondrial membrane]. oleoyl-CoA transport, cytoplasm-mitochondrial membrane, no gene assigned.
- palmitate [mitochondrial membrane] ⇌ palmitate [cytoplasm]. palmitate transport, mitochondrial membrane-cytoplasm, no gene assigned.
- stearate [mitochondrial membrane] ⇌ stearate [cytoplasm]. stearate transport, mitochondrial membrane-cytoplasm, no gene assigned.
- CoA [mitochondrial membrane] ⇌ CoA [cytoplasm]. coenzyme A transport, mitochondrial membrane-cytoplasm, no gene assigned. MetaNetX MNXR96815.
- diglyceride [mitochondrial membrane] ⇌ diglyceride [cytoplasm]. diglyceride transport, mitochondrial membrane-cytoplasm, no gene assigned.
- linoleoyl-CoA [cytoplasm] ⇌ linoleoyl-CoA [mitochondrial membrane]. linoleoyl-CoA transport, cytoplasm-mitochondrial membrane, no gene assigned. MetaNetX MNXR104598.

Subsystem: Transport, mitochondrial membrane